Tyrosine, Tryptophan, and Phenylalanine Metabolism in Mycobacterium tuberculosis variant bovis BCG str. Pasteur 1173P2
Subsystem of No description (dengxiao01/model_contorl), a genome-scale metabolic model of Mycobacterium tuberculosis variant bovis BCG str. Pasteur 1173P2. It holds 6 reactions and 6 genes.
The model file names no subsystems; reactions are grouped by the subsystem or pathway that their identifiers have in BiGG, VMH, KEGG or MetaCyc, so a group may be only a fragment of its pathway.

1. mnxr104379, EC 2.7.1.71
   3-phosphoshikimate + H(+) + ADP <-> ATP + shikimate  (generic compartment 1)
   Genes: aroK;BCG_2561c
   Rhea 13121, 13122; KEGG R02412; MetaNetX MNXR104379

2. mnxr145290, EC 4.1.1.48
   CO2 + (1S,2R)-1-C-(indol-3-yl)glycerol 3-phosphate + H2O <-> 1-(2-carboxyphenylamino)-1-deoxy-D-ribulose 5-phosphate + H(+)  (generic compartment 1)
   Genes: trpC;BCG_1649
   Rhea 23476, 23477; KEGG R03508; MetaNetX MNXR145290

3. mnxr151441, EC 4.2.1.51, 4.2.1.91
   CO2 + 3-phenylpyruvate + H2O <-> H(+) + prephenate  (generic compartment 1)
   Genes: pheA;BCG_3901c
   Rhea 21648, 21649; KEGG R01373; MetaNetX MNXR151441

4. mnxr153359, EC 4.2.1.10
   3-dehydroshikimate + H2O <-> 3-dehydroquinate  (generic compartment 1)
   Genes: aroQ;BCG_2559c
   Rhea 21096, 21097; KEGG R03084; MetaNetX MNXR153359

5. mnxr190678, EC 2.4.2.18
   5-phospho-alpha-D-ribose 1-diphosphate + anthranilate <-> diphosphate + N-(5-phospho-beta-D-ribosyl)anthranilate  (generic compartment 1)
   Genes: trpD;BCG_2208c
   Rhea 11768, 11769; KEGG R01073; MetaNetX MNXR190678

6. mnxr96709, EC 4.2.3.5
   5-O-(1-carboxyvinyl)-3-phosphoshikimate <-> chorismate + phosphate  (generic compartment 1)
   Genes: aroC;BCG_2562c
   Rhea 21020, 21021; KEGG R01714; MetaNetX MNXR96709

Genes: aroK;BCG_2561c, trpC;BCG_1649, pheA;BCG_3901c, aroQ;BCG_2559c, trpD;BCG_2208c, aroC;BCG_2562c